# Cardiolipin Biosynthesis CL(i-12:0/a-17:0/a-15:0/i-15:0)[rac] (SMP0595672)

Organism: Rattus norvegicus
Category: Metabolite Pathway / Metabolic
Propagated by homology from SMP0367149

## Description
Cardiolipin (CL) is an important component of the inner mitochondrial membrane where it constitutes about 20% of the total lipid composition. It is essential for the optimal function of numerous enzymes that are involved in mitochondrial energy metabolism (Wikipedia). Cardiolipin biosynthesis occurs mainly in the mitochondria, but there also exists an alternative synthesis route for CDP-diacylglycerol that takes place in the endoplasmic reticulum. This second route may supplement this pathway. All membrane-localized enzymes are coloured dark green in the image. First, dihydroxyacetone phosphate (or glycerone phosphate) from glycolysis is used by the cytosolic enzyme glycerol-3-phosphate dehydrogenase [NAD(+)] to synthesize sn-glycerol 3-phosphate. Second, the mitochondrial outer membrane enzyme glycerol-3-phosphate acyltransferase esterifies an acyl-group to the sn-1 position of sn-glycerol 3-phosphate to form 1-acyl-sn-glycerol 3-phosphate (lysophosphatidic acid or LPA). Third, the enzyme 1-acyl-sn-glycerol-3-phosphate acyltransferase converts LPA into phosphatidic acid (PA or 1,2-diacyl-sn-glycerol 3-phosphate) by esterifying an acyl-group to the sn-2 position of the glycerol backbone. PA is then transferred to the inner mitochondrial membrane to continue cardiolipin synthesis. Fourth, magnesium-dependent phosphatidate cytidylyltransferase catalyzes the conversion of PA into CDP-diacylglycerol. Fifth, CDP-diacylglycerol--glycerol-3-phosphate 3-phosphatidyltransferase synthesizes phosphatidylglycerophosphate (PGP). Sixth, phosphatidylglycerophosphatase and protein-tyrosine phosphatase dephosphorylates PGP to form phosphatidylglycerol (PG). Last, cardiolipin synthase catalyzes the synthesis of cardiolipin by transferring a phosphatidyl group from a second CDP-diacylglycerol to PG. It requires a divalent metal cation cofactor.

## References
PMID 15057822, PMID 22673903, PMID 15489334, PMID 15632090